De Novo Triacylglycerol Biosynthesis TG(a-21:0/i-19:0/10:0) (PW164554)

Organism: Bos taurus
Category: Metabolic
Propagated by homology from PW039494

Reactions among these elements:
1. Dihydroxyacetone phosphate + NADH => Glycerol 3-phosphate + NAD; enzyme: Glycerol-3-phosphate dehydrogenase [NAD(+)], cytoplasmic (GPD1)
2. Anteisoheneicosanoyl-CoA + Glycerol 3-phosphate => Coenzyme A + LysoPA(a-21:0/0:0); enzyme: Glycerol-3-phosphate acyltransferase (GNPAT)
3. LysoPA(a-21:0/0:0) + Isononadecanoyl-CoA => Coenzyme A + PA(a-21:0/i-19:0); enzyme: 1-Acyl-sn-glycerol-3-phosphate acyltransferase (AGPAT1)
4. PA(a-21:0/i-19:0) + Water => DG(a-21:0/i-19:0/0:0) + Phosphate; enzyme: Phosphatidate phosphatase
5. DG(a-21:0/i-19:0/0:0) + Decanoyl-CoA => TG(a-21:0/i-19:0/10:0) + Coenzyme A; enzyme: Diacylglycerol O-acyltransferase

Proteins:
Glycerol-3-phosphate dehydrogenase [NAD(+)], cytoplasmic (GPD1, Q5EA88)

Metabolites:
Anteisoheneicosanoyl-CoA; Coenzyme A; Decanoyl-CoA; DG(a-21:0/i-19:0/0:0); Dihydroxyacetone phosphate; Glycerol 3-phosphate; Hydrogen Ion; Isononadecanoyl-CoA; LysoPA(a-21:0/0:0); NAD; NADH; PA(a-21:0/i-19:0); Phosphate; TG(a-21:0/i-19:0/10:0); Water

Description:
A triglyceride (TG, triacylglycerol, TAG, or triacylglyceride) is an ester derived from glycerol and three fatty acids. Triglycerides are the main constituents of body fat in humans and other animals, as well as vegetable fat. They are also present in the blood to enable the bidirectional transference of adipose fat and blood glucose from the liver, and are a major component of human skin oils. (Wikipedia) De novo biosynthesis of triglycerides is also known as the phosphatidic acid pathway, and it is mainly associated with the liver and adipose tissue. All membrane-localized enzymes are coloured dark green in the image. First, dihydroxyacetone phosphate (or glycerone phosphate) from glycolysis is used by the cytosolic enzyme glycerol-3-phosphate dehydrogenase [NAD(+)] to synthesize sn-glycerol 3-phosphate. Second, the mitochondrial outer membrane enzyme glycerol-3-phosphate acyltransferase esterifies an acyl-group to the sn-1 position of sn-glycerol 3-phosphate to form 1-acyl-sn-glycerol 3-phosphate (lysophosphatidic acid or LPA). The next three steps are localized to the endoplasmic reticulum membrane. The enzyme 1-acyl-sn-glycerol-3-phosphate acyltransferase converts LPA into phosphatidic acid (1,2-diacyl-sn-glycerol 3-phosphate) by esterifying an acyl-group to the sn-2 position of the glycerol backbone. Next, magnesium-dependent phosphatidate phosphatase catalyzes the conversion of phosphatidic acid into diacylglycerol. Last, the enzyme diacylglycerol O-acyltransferase synthesizes triacylglycerol from diacylglycerol and a fatty acyl-CoA.